iMS837_ALA_glucose (SBGlab/GEM-Synechococcus-elongatus-PCC-7942-iMS837): Transport, Inner Membrane
Organism: Synechococcus elongatus PCC 7942 = FACHB-805
12 reactions and 28 genes.
The model file names no subsystems; reactions are grouped by the subsystem or pathway that their identifiers have in BiGG, VMH, KEGG or MetaCyc, so a group may be only a fragment of its pathway.

- HCO3- [periplasm] + Sodium [periplasm] <=> Sodium [cytosol] + HCO3- [cytosol]. Sodium/bicarbonate symporter (SbtA), encoded by Synpcc7942_1475 or Synpcc7942_0357.
- H2O [cytosol] + ATP [cytosol] + HCO3- [periplasm] => Orthophosphate [cytosol] + ADP [cytosol] + HCO3- [cytosol] + H+ [cytosol]. Bicarbonate transport via ABC system (periplasm), encoded by Synpcc7942_1488 and Synpcc7942_1489 and Synpcc7942_1490 and Synpcc7942_1491.
- H2O [periplasm] <=> H2O [cytosol]. H2O transport via diffusion (periplasm), no gene assigned.
- H2O [cytosol] + ATP [cytosol] + Nitrate [periplasm] => Orthophosphate [cytosol] + ADP [cytosol] + H+ [cytosol] + Nitrate [cytosol]. Nitrate transport via ABC system (periplasm) (EC 3.6.3.26), encoded by Synpcc7942_1236 and Synpcc7942_1237 and Synpcc7942_1238 and Synpcc7942_1239.
- Sodium [cytosol] + Potassium [periplasm] => Potassium [cytosol] + Sodium [periplasm]. Sodium:potassium antiporter (periplasm to cytosol), encoded by Synpcc7942_1081 and Synpcc7942_1080.
- CO2 [periplasm] <=> CO2 [cytosol]. Carbon dioxide transport via diffusion (pps to cytosol), no gene assigned.
- H2O [cytosol] + ATP [cytosol] + D-Alanine [periplasm] => Orthophosphate [cytosol] + ADP [cytosol] + H+ [cytosol] + D-Alanine [cytosol]. D-alanine transport via ABC peptide transporter, encoded by Synpcc7942_2236 and Synpcc7942_0822 and Synpcc7942_1169 and Synpcc7942_0445 and Synpcc7942_0821 and Synpcc7942_1305.
- H+ [periplasm] + H2O [cytosol] + ATP [cytosol] => Orthophosphate [cytosol] + ADP [cytosol] + 2 H+ [cytosol]. Proton (H+) P-type ATPase (uptake, periplasm), no gene assigned.
- Sodium [cytosol] + H+ [periplasm] + Plastoquinone-9 [cytosolic membrane] + NADPH [cytosol] => Plastoquinol-9 [cytosolic membrane] + NADP+ [cytosol] + Sodium [periplasm]. Na+ export via NADPH dependent Mnh complex, encoded by Synpcc7942_1474 and Synpcc7942_1473 and Synpcc7942_1472 and Synpcc7942_1471 and Synpcc7942_1470 and Synpcc7942_1469 and Synpcc7942_1468.
- H+ [cytosol] => H+ [periplasm]. H+ export PcxA, encoded by Synpcc7942_0991.
- H2O [cytosol] + ATP [cytosol] + Calcium [periplasm] => Orthophosphate [cytosol] + Calcium [cytosol] + ADP [cytosol] + H+ [cytosol]. Calcium transport via ABC system (periplasm) (EC 3.6.3, 3.6.3.8), encoded by Synpcc7942_1082.
- Calcium [cytosol] => Calcium [periplasm]. Calcium (Ca+2) transport out via proton antiport (periplasm), encoded by Synpcc7942_0023.

Genes: Synpcc7942_1082, Synpcc7942_1475, Synpcc7942_0357, Synpcc7942_1488, Synpcc7942_1489, Synpcc7942_1490, Synpcc7942_1491, Synpcc7942_1236, Synpcc7942_1237, Synpcc7942_1238, Synpcc7942_1239, Synpcc7942_1081, Synpcc7942_1080, Synpcc7942_0023, Synpcc7942_2236, Synpcc7942_0822, Synpcc7942_1169, Synpcc7942_0445, Synpcc7942_0821, Synpcc7942_1305, Synpcc7942_1474, Synpcc7942_1473, Synpcc7942_1472, Synpcc7942_1471, Synpcc7942_1470, Synpcc7942_1469, Synpcc7942_1468, Synpcc7942_0991